One subsystem of AGORA2 Blautia nov ERR2230136, a genome-scale metabolic model of Blautia nov ERR2230136, version 2.01: 3 reactions and 6 genes.

1. prephenate dehydrogenase, EC 1.3.1.12
   NAD+ + Prephenate → 3-(4-hydroxyphenyl)pyruvate + CO2 + NADH  (cytosol)
   Genes: ERR2230136.contigs.RAST.CDS.2844
   MetaNetX MNXR4402

2. Tyrosine Transaminase, EC 2.6.1.1, 2.6.1.5, 2.6.1.57, 2.6.1.9
   2-Oxoglutarate + L-tyrosine ⇌ 3-(4-hydroxyphenyl)pyruvate + L-glutamate  (cytosol)
   Genes: (ERR2230136.contigs.RAST.CDS.1748 or ERR2230136.contigs.RAST.CDS.404 or ERR2230136.contigs.RAST.CDS.3172 or ERR2230136.contigs.RAST.CDS.3048) or ERR2230136.contigs.RAST.CDS.404 or (unknown gene and ERR2230136.contigs.RAST.CDS.2219)
   KEGG R00734; MetaNetX MNXR105000

3. PrephenateNADP+ oxidoreductase(decarboxylating), EC 1.3.1.13
   NADP+ + Prephenate → 3-(4-hydroxyphenyl)pyruvate + CO2 + NADPH  (cytosol)
   Genes: ERR2230136.contigs.RAST.CDS.2844
   MetaNetX MNXR4403

Genes: ERR2230136.contigs.RAST.CDS.2844, ERR2230136.contigs.RAST.CDS.1748, ERR2230136.contigs.RAST.CDS.404, ERR2230136.contigs.RAST.CDS.3172, ERR2230136.contigs.RAST.CDS.3048, ERR2230136.contigs.RAST.CDS.2219

Subsystem: Tyrosine metabolism